Cardiolipin Biosynthesis CL(22:5(4Z,7Z,10Z,13Z,16Z)/16:0/22:6(4Z,7Z,10Z,13Z,16Z,19Z)/20:5(5Z,8Z,11Z,14Z,17Z)) (SMP0233999)

Organism: Homo sapiens
Category: Metabolite Pathway / Metabolic

Description:
Cardiolipin (CL) is an important component of the inner mitochondrial membrane where it constitutes about 20% of the total lipid composition. It is essential for the optimal function of numerous enzymes that are involved in mitochondrial energy metabolism (Wikipedia). Cardiolipin biosynthesis occurs mainly in the mitochondria, but there also exists an alternative synthesis route for CDP-diacylglycerol that takes place in the endoplasmic reticulum. This second route may supplement this pathway. All membrane-localized enzymes are coloured dark green in the image. First, dihydroxyacetone phosphate (or glycerone phosphate) from glycolysis is used by the cytosolic enzyme glycerol-3-phosphate dehydrogenase [NAD(+)] to synthesize sn-glycerol 3-phosphate. Second, the mitochondrial outer membrane enzyme glycerol-3-phosphate acyltransferase esterifies an acyl-group to the sn-1 position of sn-glycerol 3-phosphate to form 1-acyl-sn-glycerol 3-phosphate (lysophosphatidic acid or LPA). Third, the enzyme 1-acyl-sn-glycerol-3-phosphate acyltransferase converts LPA into phosphatidic acid (PA or 1,2-diacyl-sn-glycerol 3-phosphate) by esterifying an acyl-group to the sn-2 position of the glycerol backbone. PA is then transferred to the inner mitochondrial membrane to continue cardiolipin synthesis. Fourth, magnesium-dependent phosphatidate cytidylyltransferase catalyzes the conversion of PA into CDP-diacylglycerol. Fifth, CDP-diacylglycerol--glycerol-3-phosphate 3-phosphatidyltransferase synthesizes phosphatidylglycerophosphate (PGP). Sixth, phosphatidylglycerophosphatase and protein-tyrosine phosphatase dephosphorylates PGP to form phosphatidylglycerol (PG). Last, cardiolipin synthase catalyzes the synthesis of cardiolipin by transferring a phosphatidyl group from a second CDP-diacylglycerol to PG. It requires a divalent metal cation cofactor.

Reactions among these elements:
1. Cytidine triphosphate + PA(22:5(4Z,7Z,10Z,13Z,16Z)/16:0) => Pyrophosphate + CDP-DG(22:5(4Z,7Z,10Z,13Z,16Z)/16:0); catalysed by Phosphatidate cytidylyltransferase 2 (CDS2)
2. Dihydroxyacetone phosphate + NADH => Glycerol 3-phosphate + NAD; catalysed by Glycerol-3-phosphate dehydrogenase [NAD(+)], cytoplasmic (GPD1)
3. CDP-DG(22:5(4Z,7Z,10Z,13Z,16Z)/16:0) + Glycerol 3-phosphate => PGP(22:5(4Z,7Z,10Z,13Z,16Z)/16:0) + Cytidine monophosphate; catalysed by CDP-diacylglycerol--glycerol-3-phosphate 3-phosphatidyltransferase, mitochondrial (PGS1)
4. Osbondoyl-CoA + Glycerol 3-phosphate => Coenzyme A + LysoPA(22:5(4Z,7Z,10Z,13Z,16Z)/0:0); catalysed by Glycerol-3-phosphate acyltransferase (GPAM)

Proteins:
Glycerol-3-phosphate dehydrogenase [NAD(+)], cytoplasmic (GPD1, P21695); 1-Acyl-sn-glycerol-3-phosphate acyltransferase epsilon (AGPAT5, Q9NUQ2); Phosphatidate cytidylyltransferase 2 (CDS2, O95674); CDP-diacylglycerol--glycerol-3-phosphate 3-phosphatidyltransferase, mitochondrial (PGS1, Q32NB8); Phosphatidylglycerophosphatase and protein-tyrosine phosphatase 1 (PTPMT1, Q8WUK0); Cardiolipin synthase (CRLS1, Q9UJA2); Glycerol-3-phosphate acyltransferase

Genes in the diagram:
GPAM

Metabolites:
CDP-DG(22:5(4Z,7Z,10Z,13Z,16Z)/16:0); Coenzyme A; Cytidine monophosphate; Cytidine triphosphate; Dihydroxyacetone phosphate; Glycerol 3-phosphate; Hydrogen Ion; LysoPA(22:5(4Z,7Z,10Z,13Z,16Z)/0:0); NAD; NADH; Osbondoyl-CoA; PA(22:5(4Z,7Z,10Z,13Z,16Z)/16:0); PG(16:0/16:0); PGP(22:5(4Z,7Z,10Z,13Z,16Z)/16:0); Phosphate; Pyrophosphate; Water

References:
PMID 16678169, PMID 21173190, PMID 22409430, PMID 16460752, PMID 24549054, PMID 7772607, PMID 14702039, PMID 17974005